One subsystem of AGORA2 Lachnobacterium bovis DSM 14045, a genome-scale metabolic model of Lachnobacterium bovis DSM 14045, version 2.01: 18 reactions and 2 genes.
Reactions are grouped by the subsystem they have in other AGORA2 strains.

1. Hydrolysis of L-alanyl-L-aspartate, EC 3.4.11.23
   L-alanyl-L-aspartate + H2O ⇌ L-alanine + L-aspartate  (cytoplasm)
   Genes: BLV79_RS05700 or BLV79_RS03745

2. Hydrolysis of L-alanyl-L-glutamine, EC 3.4.11.23
   L-alanyl-L-glutamine + H2O ⇌ L-alanine + L-glutamine  (cytoplasm)
   Genes: BLV79_RS03745 or BLV79_RS05700

3. Hydrolysis of L-alanyl-L-glutamate, EC 3.4.11.23
   L-alanyl-L-glutamate + H2O ⇌ L-alanine + L-glutamate  (cytoplasm)
   Genes: BLV79_RS05700 or BLV79_RS03745

4. Hydrolysis of L-alanylglycine, EC 3.4.11.23
   L-alanylglycine + H2O ⇌ L-alanine + Glycine  (cytoplasm)
   Genes: BLV79_RS03745 or BLV79_RS05700

5. Hydrolysis of L-alanyl-L-histidine, EC 3.4.11.23
   L-alanyl-L-histidine + H2O ⇌ L-alanine + L-histidine  (cytoplasm)
   Genes: BLV79_RS03745 or BLV79_RS05700

6. Hydrolysis of L-alanyl-L-leucine, EC 3.4.11.23
   L-alanyl-L-leucine + H2O ⇌ L-alanine + L-leucine  (cytoplasm)
   Genes: BLV79_RS03745 or BLV79_RS05700

7. Hydrolysis of L-alanyl-L-threonine, EC 3.4.11.23
   L-alanyl-L-threonine + H2O ⇌ L-alanine + L-threonine  (cytoplasm)
   Genes: BLV79_RS03745 or BLV79_RS05700

8. Hydrolysis of L-methionyl-L-alanine, EC 3.4.11.23
   H2O + L-methionyl-L-alanine ⇌ L-alanine + L-methionine  (cytoplasm)
   Genes: BLV79_RS03745 or BLV79_RS05700

9. Hydrolysis of Glycyl-L-methionine, EC 3.4.11.23
   Glycyl-L-methionine + H2O ⇌ Glycine + L-methionine  (cytoplasm)
   Genes: BLV79_RS03745 or BLV79_RS05700

10. Hydrolysis of Glycyl-L-asparagine, EC 3.4.11.23
   Glycyl-L-asparagine + H2O ⇌ L-asparagine + Glycine  (cytoplasm)
   Genes: BLV79_RS05700 or BLV79_RS03745

11. Hydrolysis of Glycyl-L-aspartate, EC 3.4.11.23
   Glycyl-L-aspartate + H2O ⇌ L-aspartate + Glycine  (cytoplasm)
   Genes: BLV79_RS05700 or BLV79_RS03745

12. Hydrolysis of Glycyl-L-glutamine, EC 3.4.11.23
   Glycyl-L-glutamine + H2O ⇌ L-glutamine + Glycine  (cytoplasm)
   Genes: BLV79_RS03745 or BLV79_RS05700

13. Hydrolysis of Glycyl-L-glutamate, EC 3.4.11.23
   Glycyl-L-glutamate + H2O ⇌ L-glutamate + Glycine  (cytoplasm)
   Genes: BLV79_RS03745 or BLV79_RS05700

14. Hydrolysis of Glycylleucine, EC 3.4.11.2
   Glycylleucine + H2O ⇌ Glycine + L-leucine  (cytoplasm)
   Genes: BLV79_RS05700 or BLV79_RS03745

15. Hydrolysis of Glycylphenylalanine, EC 3.4.11.2
   Glycylphenylalanine + H2O ⇌ Glycine + L-phenylalanine  (cytoplasm)
   Genes: BLV79_RS05700 or BLV79_RS03745

16. Hydrolysis of Prolylglycine, EC 3.4.13.18
   Glycylproline + H2O ⇌ Glycine + L-proline  (cytoplasm)
   Genes: BLV79_RS03745 or BLV79_RS05700

17. Hydrolysis of Glycyl-L-tyrosine, EC 3.4.11.23
   Glycyl-L-tyrosine + H2O ⇌ Glycine + L-tyrosine  (cytoplasm)
   Genes: BLV79_RS03745 or BLV79_RS05700

18. Gly-Cys aminopeptidase
   Gly-Cys + H2O → L-cysteine + Glycine  (cytoplasm)
   Genes: BLV79_RS03745 or BLV79_RS05700

Subsystem: Peptide metabolism